AGORA 1.03 Pseudomonas fluorescens PfO-1: Fatty acid oxidation
Organism: Pseudomonas fluorescens PfO-1
10 reactions and 16 genes.

1. acetyl-CoA C-acyltransferase (butanoyl-CoA) (r) (ACACT2r), EC 2.3.1.16, 2.3.1.9
   Acetyl-CoA + Butanoyl-CoA <-> 3-Oxohexanoyl-CoA + Coenzyme A  (cytosol)
   Genes: (g.353.peg.2832 or g.353.peg.284 or g.353.peg.1396 or g.353.peg.2488 or g.353.peg.1576 or g.353.peg.2967) or (g.353.peg.1387 or g.353.peg.2832 or g.353.peg.284)

2. acetyl-CoA C-acyltransferase (hexanoyl-CoA) (r) (ACACT3r), EC 2.3.1.9
   Acetyl-CoA + Hexanoyl-CoA (n-C6:0CoA) <-> 3-Oxooctanoyl-CoA + Coenzyme A  (cytosol)
   Genes: g.353.peg.1576 or g.353.peg.2967 or g.353.peg.2832 or g.353.peg.284 or g.353.peg.1396 or g.353.peg.2488

3. acetyl-CoA C-acyltransferase (octanoyl-CoA) (r) (ACACT4r), EC 2.3.1.16, 2.3.1.9
   Acetyl-CoA + Octanoyl-CoA (n-C8:0CoA) <-> 3-Oxodecanoyl-CoA + Coenzyme A  (cytosol)
   Genes: g.353.peg.284 or g.353.peg.2832 or g.353.peg.2488 or g.353.peg.1396 or g.353.peg.1576 or g.353.peg.2967

4. acetyl-CoA C-acyltransferase (decanoyl-CoA) (r) (ACACT5r), EC 2.3.1.9
   Acetyl-CoA + Decanoyl-CoA (n-C10:0CoA) <-> 3-Oxododecanoyl-CoA + Coenzyme A  (cytosol)
   Genes: g.353.peg.2967 or g.353.peg.1576 or g.353.peg.1396 or g.353.peg.2488 or g.353.peg.2832 or g.353.peg.284

5. acetyl-CoA C-acyltransferase (dodecanoyl-CoA) (r) (ACACT6r), EC 2.3.1.16, 2.3.1.9
   Acetyl-CoA + Dodecanoyl-CoA (n-C12:0CoA) <-> 3-Oxotetradecanoyl-CoA + Coenzyme A  (cytosol)
   Genes: g.353.peg.2967 or g.353.peg.1576 or g.353.peg.1396 or g.353.peg.2488 or g.353.peg.2832 or g.353.peg.284

6. acetyl-CoA C-acyltransferase (tetradecanoyl-CoA) (r) (ACACT7r), EC 2.3.1.155, 2.3.1.16, 2.3.1.9
   Acetyl-CoA + Tetradecanoyl-CoA (n-C14:0CoA) <-> 3-oxopalmitoyl-CoA(4-) + Coenzyme A  (cytosol)
   Genes: g.353.peg.2488 or g.353.peg.1396 or g.353.peg.284 or g.353.peg.2832 or g.353.peg.2967 or g.353.peg.1576

7. Acetyl Coenzyme A Carboxylase (ACCOAC), EC 6.4.1.2
   Acetyl-CoA + ATP + Bicarbonate -> ADP + proton + Malonyl-CoA + hydrogenphosphate  (cytosol)
   Genes: g.353.peg.5476

8. Malonyl Coenzyme A-Acp Transacylase (MCOATA), EC 2.3.1.-, 2.3.1.0, 2.3.1.39
   acyl carrier protein + Malonyl-CoA <-> Coenzyme A + Malonyl-[acyl-carrier protein]  (cytosol)
   Genes: g.353.peg.4223 or g.353.peg.3600

9. fatty-acyl-ACP hydrolase (FA80ACPHi), EC 3.1.2.21
   Water + Octanoyl-ACP (n-C8:0ACP) -> acyl carrier protein + proton + octanoate (n-C8:0)  (cytosol)
   Genes: g.353.peg.65

10. Acetyl Coenzyme A Acp Transacylase (ACOATA), EC 2.3.1.-, 2.3.1.179, 2.3.1.180
   acyl carrier protein + Acetyl-CoA <-> Acetyl-ACP + Coenzyme A  (cytosol)
   Genes: (g.353.peg.4325 or g.353.peg.163) and (g.353.peg.3900 or g.353.peg.3088 or g.353.peg.3765)

Genes: g.353.peg.2832, g.353.peg.284, g.353.peg.1396, g.353.peg.2488, g.353.peg.1576, g.353.peg.2967, g.353.peg.1387, g.353.peg.5476, g.353.peg.4325, g.353.peg.163, g.353.peg.3900, g.353.peg.3088, g.353.peg.3765, g.353.peg.65, g.353.peg.4223, g.353.peg.3600